One subsystem of AGORA2 Paeniclostridium sordellii 8483, a genome-scale metabolic model of Paeniclostridium sordellii 8483, version 2.01: 3 reactions and 1 gene.
Reactions are grouped by the subsystem they have in other AGORA2 strains.

1. a-galactosidase (melibiose), EC 3.2.1.22
   H2O + Melibiose -> D-Galactose + D-glucose  (cytoplasm)
   Genes: Paeniclostridium_sordellii_8483__.RAST.CDS.1415

2. a-galactosidase (stachyose), EC 3.2.1.22
   H2O + Stachyose <-> D-Galactose + Raffinose  (cytoplasm)
   Genes: Paeniclostridium_sordellii_8483__.RAST.CDS.1415

3. Raffinose galactohydrolase, EC 3.2.1.22
   H2O + Raffinose -> D-Galactose + Sucrose  (cytoplasm)
   Genes: Paeniclostridium_sordellii_8483__.RAST.CDS.1415

Subsystem: Plant polysaccharide degradation